c4_model (Toepfer-Lab/Metabolic_Plasticity_C4): Reactions with no subsystem (part 3 of 6)
Organism: an organism or community that the file does not name
1279 reactions.

reaction | equation | compartment | EC | gene rule | PMID
[M]_ACETOVANILLONE_HYDROXYLASE_c: Acetovanillone 5-Hydroxylase | 1.05 H1 + O2 + C21H26N7O17P3 + C9H10O3 -> C21H25N7O17P3 + H2O1 + C9H10O4 | cytosol | - | - | -
[M]_ACETOSYRINGONE_BIOSYNTHESIS_c: Acetosyringone biosynthesis | C15H22N6O5S + C9H10O4 -> 0.32 H1 + C14H20N6O5S + C10H12O4 | cytosol | - | - | -
[M]_RXN_1103_c: RXN-1103 | H1 + C9H7O3 + C21H26N7O17P3 + O2 -> H2O1 + C9H7O4 + C21H25N7O17P3 | cytosol | - | - | -
[M]_RXN_1104_c: RXN-1104 | C9H7O4 + C15H22N6O5S -> C14H20N6O5S + H1 + C10H9O4 | cytosol | - | - | -
[M]_FERULIC_ACID_pc: FERULIC ACID pc | C10H9O4 ([M]_FERULIC_ACID_p) <-> C10H9O4 ([M]_FERULIC_ACID_c) | cytosol | - | - | -
[M]_RXN_1121_c: RXN-1121 | H1 + C21H26N7O17P3 + C10H9O4 + O2 -> C21H25N7O17P3 + H2O1 + C10H9O5 | cytosol | - | - | -
[M]_RXN_3422_c: RXN-3422 | C10H9O5 + C15H22N6O5S -> C11H11O5 + C14H20N6O5S | cytosol | - | - | -
[M]_SYRINGALDEHYDE_BIOSYNTHESIS_c: HYPO Syringaldehyde biosynthesis | C11H11O5 + H2O1 + 0.31 H1 -> C2H3O2 + C9H10O4 | cytosol | - | - | -
[M]_SYRINGICACID_BIOSYNTHESIS_c: HYPO Syringicacid biosynthesis | H2O1 + C21H26N7O14P2 + C9H10O4 -> 2.31 H1 + C9H9O5 + C21H27N7O14P2 | cytosol | - | - | -
[M]_METHYLENETHFDEHYDROG_NADP_RXN_c: METHYLENETHFDEHYDROG-NADP-RXN:Methylenetetrahydrofolate dehydrogenase (NADP+) | C21H25N7O17P3 + C20H21N7O6 -> C21H26N7O17P3 + C20H20N7O6 | cytosol | - | - | -
[M]_METHENYLTHFCYCLOHYDRO_RXN_c: METHENYLTHFCYCLOHYDRO-RXN:Methenyltetrahydrofolate cyclohydrolase | C20H20N7O6 + H2O1 -> H1 + C20H21N7O7 | cytosol | - | - | -
[M]_ACONITATEHYDR_RXN_c: ACONITATEHYDR-RXN:NIL | C6H3O6 + H2O1 <-> C6H5O7 | cytosol | - | - | -
[M]_ACONITATEDEHYDR_RXN_c: ACONITATEDEHYDR-RXN:Aconitate hydratase | C6H5O7 <-> H2O1 + C6H3O6 | cytosol | - | - | -
[M]_Protein_Polymerisation_c: Protein Polymerisation c | 2 H2O1 + 2 C10H12N5O14P3 -> 2.1 H1 + [M]_Protein_polymerisation_cost + 2 C10H12N5O11P2 + 2 HO4P | cytosol | - | - | -
[M]_RXN_12486_c: RXN-12486 | C16H23N5O16P2 + HO4P -> 0.8 H1 + C6H11O9P1 + C10H12N5O11P2 | cytosol | - | - | -
[M]_3.2.1.48_RXN_c: 3.2.1.48-RXN:NIL | H2O1 + C12H22O11 -> C6H12O6 + C6H12O6 | cytosol | - | - | -
[M]_LCYSDESULF_RXN_c: LCYSDESULF-RXN:NIL | H2O1 + C3H7N1O2S1 -> H1 + H4N1 + C3H3O3 + H1S1 | cytosol | - | - | -
[M]_GLYOHMETRANS_RXN_c: GLYOHMETRANS-RXN:NIL | C3H7N1O3 + C19H21N7O6 <-> C2H5N1O2 + H2O1 + C20H21N7O6 | cytosol | - | - | -
[M]_CONIFERIN_BETA_GLUCOSIDASE_RXN_c: CONIFERIN-BETA-GLUCOSIDASE-RXN:Coniferin β-glucosidase | C16H22O8 + H2O1 -> C6H12O6 + C10H12O3 | cytosol | - | - | -
[M]_2.4.1.111_RXN_c: 2.4.1.111-RXN:Coniferyl-alcohol glucosyltransferase | C15H22N2O17P2 + C10H12O3 -> 0.5 H1 + C16H22O8 + C9H11N2O12P2 | cytosol | - | - | -
[M]_Protein_Processing_c: Protein Processing c | 0.306 H2O1 + 0.306 C10H12N5O13P3 -> 0.1683 H1 + [M]_Protein_processing_cost + 0.306 C10H12N5O10P2 + 0.306 HO4P | cytosol | - | - | -
[M]_1.5.1.9_RXN_c: 1.5.1.9-RXN | C21H26N7O14P2 + H2O1 + C11H19N2O6 -> H1 + C5H8N1O4 + C6H11NO3 + C21H27N7O14P2 | cytosol | - | - | -
[M]_ATPase_tx: ATPase_tx | H2O1 + C10H12N5O13P3 -> 0.55 H1 + C10H12N5O10P2 + HO4P | cytosol | - | - | -
[M]_Protein_Translocation_c: Protein Translocation c | 1.445 H2O1 + 1.445 C10H12N5O13P3 -> 0.79475 H1 + [M]_Protein_tranlocation_cost + 1.445 C10H12N5O10P2 + 1.445 HO4P | cytosol | - | - | -
[M]_FUMARYLACETOACETASE_RXN_c: FUMARYLACETOACETASE-RXN:Fumarylacetoacetase | C8H6O6 + H2O1 -> H1 + C4H5O3 + C4H2O4 | cytosol | - | - | -
[M]_GMP_SYN_GLUT_RXN_c: GMP-SYN-GLUT-RXN:GMP synthetase (glutamine-hydrolysing) | C5H10N2O3 + H2O1 + C10H10N4O9P + C10H12N5O13P3 -> 1.2 H1 + C5H8N1O4 + C10H12N5O7P1 + H1O7P2 + C10H12N5O8P | cytosol | - | - | -
[M]_VANILLICACID_BIOSYNTHESIS_c: HYPO Vanillicacid biosynthesis | C21H26N7O14P2 + H2O1 + C8H8O3 -> 1.62 H1 + C8H7O4 + C21H27N7O14P2 | cytosol | - | - | -
[M]_CELLULOSE_SYNTHASE_UDP_FORMING_RXN_c: CELLULOSE-SYNTHASE-UDP-FORMING-RXN:Cellulose synthase (UDP-forming) | C15H22N2O17P2 -> 0.5 H1 + C6H10O5 + C9H11N2O12P2 | cytosol | - | - | -
[M]_UDPGLUCEPIM_RXN_c: UDPGLUCEPIM-RXN:UDP-glucose 4-epimerase | C15H22N2O17P2 ([M]_UDP_GLUCOSE_c) <-> C15H22N2O17P2 ([M]_CPD_14553_c) | cytosol | - | - | -
[M]_4_HYDROXYPHENYLPYRUVATE_DIOXYGENASE_RXN_c: 4-HYDROXYPHENYLPYRUVATE-DIOXYGENASE-RXN:NIL | O2 + C9H6O4 -> 0.39 H1 + C1O2 + C8H6O4 | cytosol | - | - | -
[M]_HOMOGENTISATE_12_DIOXYGENASE_RXN_c: HOMOGENTISATE-12-DIOXYGENASE-RXN:Homogentisate 1,2-dioxygenase | O2 + C8H6O4 -> C8H6O6 + 0.08 H1 | cytosol | - | - | -
[M]_MALEYLACETOACETATE_ISOMERASE_RXN_c: MALEYLACETOACETATE-ISOMERASE-RXN:Maleylacetoacetate isomerase | C8H6O6 ([M]_4_MALEYL_ACETOACETATE_c) -> C8H6O6 ([M]_4_FUMARYL_ACETOACETATE_c) | cytosol | - | - | -
[M]_PRO_TRNA_LIGASE_RXN_c: PROLINE--TRNA-LIGASE-RXN:Proline--tRNA ligase | C5H9N1O2 + O4PX + C10H12N5O13P3 -> H1 + C10H12N5O7P1 + C5H9N1O5PX + H1O7P2 | cytosol | - | - | -
[M]_RIBULP3EPIM_RXN_c: RIBULP3EPIM-RXN:ribulose phosphate 3-epimerase | C5H9O8P1 ([M]_RIBULOSE_5P_c) <-> C5H9O8P1 ([M]_XYLULOSE_5_PHOSPHATE_c) | cytosol | - | - | -
[M]_MYO_INOSITOL_1_PHOSPHATE_SYNTHASE_RXN_c: MYO-INOSITOL-1-PHOSPHATE-SYNTHASE-RXN:myo-inositol-1-phosphate synthase | C6H11O9P1 ([M]_GLC_6_P_c) -> C6H11O9P1 ([M]_1_L_MYO_INOSITOL_1_P_c) | cytosol | - | - | -
[M]_RXN_9104_c: RXN-9104:NIL | C14H20N2O16P2 -> 0.5 H1 + C5H8O4 + C9H11N2O12P2 | cytosol | - | - | -
[M]_TRP_TRNA_LIGASE_RXN_c: TRYTOPHAN--TRNA-LIGASE-RXN:Tryptophan--tRNA ligase | C11H12N2O2 + O4PX + C10H12N5O13P3 -> H1 + C11H12N2O5PX + C10H12N5O7P1 + H1O7P2 | cytosol | - | - | -
[M]_DTMPKI_RXN_c: DTMPKI-RXN:Thymidylate kinase | C10H13N2O8P + C10H12N5O13P3 -> 0.34 H1 + C10H12N5O10P2 + C10H13N2O11P2 | cytosol | - | - | -
[M]_CATAL_RXN_x: CATAL-RXN:Catalase | 2 H2O2 -> 2 H2O1 + O2 | compartment x | - | - | -
[M]_MALSYN_RXN_x: MALSYN-RXN:NIL | C2H1O3 + H2O1 + C23H34N7O17P3S1 -> H1 + C21H32N7O16P3S1 + C4H4O5 | compartment x | - | - | -
[M]_ACETYL_COA_ACETYLTRANSFER_RXN_x: ACETYL-COA-ACETYLTRANSFER-RXN:Acetyl-CoA C-acetyltransferase | C25H36N7O18P3S + C21H32N7O16P3S1 -> 2 C23H34N7O17P3S1 | compartment x | - | - | -
[M]_CITSYN_RXN_x: CITSYN-RXN:Citrate (si)-synthase | H2O1 + C4H2O5 + C23H34N7O17P3S1 -> C6H5O7 + H1 + C21H32N7O16P3S1 | compartment x | - | - | -
[M]_Beta_Oxidation_x: Beta-Oxidation | C16H31O2 + 7 H2O1 + 7 O2 + 7 C21H26N7O14P2 + 8 C21H32N7O16P3S1 + C10H12N5O13P3 -> 7 H1 + 8 C23H34N7O17P3S1 + C10H12N5O7P1 + 7 H2O2 + 7 C21H27N7O14P2 + H1O7P2 | compartment x | - | - | -
[M]_MALATE_DEH_RXN_x: MALATE-DEH-RXN:Malate dehydrogenase | C4H4O5 + C21H26N7O14P2 <-> H1 + C21H27N7O14P2 + C4H2O5 | compartment x | - | - | -
[M]_HYDROXYPYRUVATE_REDUCTASE_RXN_NAD_x: HYDROXYPYRUVATE REDUCTASE RXN NAD x | C21H27N7O14P2 + H1 + C3H3O4 -> C21H26N7O14P2 + C3H5O4 | compartment x | - | - | -
[M]_PROPCOASYN_RXN_x: PROPCOASYN-RXN:NIL | C21H26N7O14P2 + C24H36N7O17P3S -> H1 + C21H27N7O14P2 + C24H34N7O17P3S | compartment x | - | - | -
[M]_RXN_6383_x: RXN-6383:NIL | C24H40N7O18P3S <-> H2O1 + 4 H1 + C24H34N7O17P3S | compartment x | - | - | -
[M]_GLUTACONYL_COA_DECARBOXYLASE_RXN_x: GLUTACONYL-COA-DECARBOXYLASE-RXN | H1 + C26H35N7O19P3S -> C1O2 + C25H36N7O17P3S | compartment x | - | - | -
[M]_ISOCITDEH_RXN_x: ISOCITDEH-RXN:Isocitrate dehydrogenase (NADP+) | C6H5O7 + C21H25N7O17P3 <-> C1O2 + C5H4O5 + C21H26N7O17P3 | compartment x | - | - | -
[M]_ALANINE_AMINOTRANSFERASE_RXN_x: ALANINE-AMINOTRANSFERASE-RXN:Alanine aminotransferase | C3H7N1O2 + C5H4O5 <-> C5H8N1O4 + C3H3O3 | compartment x | - | - | -
[M]_ASPAMINOTRANS_RXN_x: ASPAMINOTRANS-RXN:Aspartate aminotransferase | C4H6N1O4 + C5H4O5 <-> C4H2O5 + C5H8N1O4 | compartment x | - | - | -
[M]_GLYCINE_AMINOTRANSFERASE_RXN_x: GLYCINE-AMINOTRANSFERASE-RXN:Glycine aminotransferase | C2H1O3 + C5H8N1O4 <-> C5H4O5 + C2H5N1O2 | compartment x | - | - | -
[M]_A_B_oxidation_x: HYPO Alpha-Beta-Oxidation | C20H37O2 + 8 H2O1 + 7 C21H32N7O16P3S1 + C5H4O5 + 7 O2 + 7 C21H26N7O14P2 + C21H26N7O17P3 + 2 C10H12N5O13P3 -> 2 C1O2 + 3 C23H34N7O17P3S1 + 6 H2O2 + C25H38N7O17P3S + 7 C21H27N7O14P2 + 7 H1 + 3 C24H36N7O17P3S + C21H25N7O17P3 + 2 C10H12N5O7P1 + C4H4O4 + 2 H1O7P2 | compartment x | - | - | -
[M]_INORGPYROPHOSPHAT_RXN_x: INORGPYROPHOSPHAT-RXN:Inorganic pyrophosphatase | H2O1 + H1O7P2 -> 1.75 H1 + 2 HO4P | compartment x | - | - | -
[M]_3_HYDROXBUTYRYL_COA_DEHYDRATASE_RXN_x: 3-HYDROXBUTYRYL-COA-DEHYDRATASE-RXN:NIL | C25H36N7O17P3S + H2O1 -> C25H38N7O18P3S | compartment x | - | - | -
[M]_BHBDCLOS_RXN_x: BHBDCLOS-RXN:NIL | C25H38N7O18P3S + C21H26N7O14P2 -> C25H36N7O18P3S + H1 + C21H27N7O14P2 | compartment x | - | - | -
[M]_RXN_6384_x: RXN-6384:NIL | C24H40N7O18P3S + H2O1 -> 5 H1 + C3H5O3 + C21H32N7O16P3S1 | compartment x | - | - | -
[M]_ACETATE_COA_LIGASE_RXN_x: ACETATE--COA-LIGASE-RXN:acetate--CoA ligase | C2H3O2 + C21H32N7O16P3S1 + C10H12N5O13P3 -> C10H12N5O7P1 + C23H34N7O17P3S1 + H1O7P2 | compartment x | - | - | -
[B]_CATAL_RXN_x: CATAL-RXN:Catalase | 2 H2O2 -> 2 H2O1 + O2 | compartment x | - | - | -
[B]_MALSYN_RXN_x: MALSYN-RXN:NIL | C2H1O3 + H2O1 + C23H34N7O17P3S1 -> H1 + C21H32N7O16P3S1 + C4H4O5 | compartment x | - | - | -
[B]_ACETYL_COA_ACETYLTRANSFER_RXN_x: ACETYL-COA-ACETYLTRANSFER-RXN:Acetyl-CoA C-acetyltransferase | C25H36N7O18P3S + C21H32N7O16P3S1 -> 2 C23H34N7O17P3S1 | compartment x | - | - | -
[B]_CITSYN_RXN_x: CITSYN-RXN:Citrate (si)-synthase | H2O1 + C4H2O5 + C23H34N7O17P3S1 -> C6H5O7 + H1 + C21H32N7O16P3S1 | compartment x | - | - | -
[B]_Beta_Oxidation_x: Beta-Oxidation | C16H31O2 + 7 H2O1 + 7 O2 + 7 C21H26N7O14P2 + 8 C21H32N7O16P3S1 + C10H12N5O13P3 -> 7 H1 + 8 C23H34N7O17P3S1 + C10H12N5O7P1 + 7 H2O2 + 7 C21H27N7O14P2 + H1O7P2 | compartment x | - | - | -
[B]_MALATE_DEH_RXN_x: MALATE-DEH-RXN:Malate dehydrogenase | C4H4O5 + C21H26N7O14P2 <-> H1 + C21H27N7O14P2 + C4H2O5 | compartment x | - | - | -
[B]_HYDROXYPYRUVATE_REDUCTASE_RXN_NAD_x: HYDROXYPYRUVATE REDUCTASE RXN NAD x | C21H27N7O14P2 + H1 + C3H3O4 -> C21H26N7O14P2 + C3H5O4 | compartment x | - | - | -
[B]_PROPCOASYN_RXN_x: PROPCOASYN-RXN:NIL | C21H26N7O14P2 + C24H36N7O17P3S -> H1 + C21H27N7O14P2 + C24H34N7O17P3S | compartment x | - | - | -
[B]_RXN_6383_x: RXN-6383:NIL | C24H40N7O18P3S <-> H2O1 + 4 H1 + C24H34N7O17P3S | compartment x | - | - | -
[B]_GLUTACONYL_COA_DECARBOXYLASE_RXN_x: GLUTACONYL-COA-DECARBOXYLASE-RXN | H1 + C26H35N7O19P3S -> C1O2 + C25H36N7O17P3S | compartment x | - | - | -
[B]_ISOCITDEH_RXN_x: ISOCITDEH-RXN:Isocitrate dehydrogenase (NADP+) | C6H5O7 + C21H25N7O17P3 <-> C1O2 + C5H4O5 + C21H26N7O17P3 | compartment x | - | - | -
[B]_ALANINE_AMINOTRANSFERASE_RXN_x: ALANINE-AMINOTRANSFERASE-RXN:Alanine aminotransferase | C3H7N1O2 + C5H4O5 <-> C5H8N1O4 + C3H3O3 | compartment x | - | - | -
[B]_ASPAMINOTRANS_RXN_x: ASPAMINOTRANS-RXN:Aspartate aminotransferase | C4H6N1O4 + C5H4O5 <-> C4H2O5 + C5H8N1O4 | compartment x | - | - | -
[B]_GLYCINE_AMINOTRANSFERASE_RXN_x: GLYCINE-AMINOTRANSFERASE-RXN:Glycine aminotransferase | C2H1O3 + C5H8N1O4 <-> C5H4O5 + C2H5N1O2 | compartment x | - | - | -
[B]_A_B_oxidation_x: HYPO Alpha-Beta-Oxidation | C20H37O2 + 8 H2O1 + 7 C21H32N7O16P3S1 + C5H4O5 + 7 O2 + 7 C21H26N7O14P2 + C21H26N7O17P3 + 2 C10H12N5O13P3 -> 2 C1O2 + 3 C23H34N7O17P3S1 + 6 H2O2 + C25H38N7O17P3S + 7 C21H27N7O14P2 + 7 H1 + 3 C24H36N7O17P3S + C21H25N7O17P3 + 2 C10H12N5O7P1 + C4H4O4 + 2 H1O7P2 | compartment x | - | - | -
[B]_INORGPYROPHOSPHAT_RXN_x: INORGPYROPHOSPHAT-RXN:Inorganic pyrophosphatase | H2O1 + H1O7P2 -> 1.75 H1 + 2 HO4P | compartment x | - | - | -
[B]_3_HYDROXBUTYRYL_COA_DEHYDRATASE_RXN_x: 3-HYDROXBUTYRYL-COA-DEHYDRATASE-RXN:NIL | C25H36N7O17P3S + H2O1 -> C25H38N7O18P3S | compartment x | - | - | -
[B]_BHBDCLOS_RXN_x: BHBDCLOS-RXN:NIL | C25H38N7O18P3S + C21H26N7O14P2 -> C25H36N7O18P3S + H1 + C21H27N7O14P2 | compartment x | - | - | -
[B]_RXN_6384_x: RXN-6384:NIL | C24H40N7O18P3S + H2O1 -> 5 H1 + C3H5O3 + C21H32N7O16P3S1 | compartment x | - | - | -
[B]_ACETATE_COA_LIGASE_RXN_x: ACETATE--COA-LIGASE-RXN:acetate--CoA ligase | C2H3O2 + C21H32N7O16P3S1 + C10H12N5O13P3 -> C10H12N5O7P1 + C23H34N7O17P3S1 + H1O7P2 | compartment x | - | - | -
[M]_1.2.1.2_RXN_m: 1.2.1.2-RXN:NIL | C21H26N7O14P2 + C1H1O2 -> C1O2 + C21H27N7O14P2 | mitochondrion | - | - | -
[M]_RXN0_5224_m: RXN0-5224:NIL | H2O1 + C1O2 <-> H1 + C1H1O3 | mitochondrion | - | - | -
[M]_METHYLCROTONYL_COA_CARBOXYLASE_RXN_m: METHYLCROTONYL-COA-CARBOXYLASE-RXN:Methylcrotonyl-CoA carboxylase | C26H38N7O17P3S + C1H1O3 + C10H12N5O13P3 -> 0.9 H1 + HO4P + C27H37N7O19P3S + C10H12N5O10P2 | mitochondrion | - | - | -
[M]_SUCCCOASYN_RXN_m: SUCCCOASYN-RXN:Succinate--CoA ligase (ADP-forming) | HO4P + C25H35N7O19P3S1 + C10H12N5O10P2 -> C21H32N7O16P3S1 + 0.1 H1 + C4H4O4 + C10H12N5O13P3 | mitochondrion | - | - | -
[M]_CDPKIN_RXN_m: CDPKIN-RXN:NIL | 0.1 H1 + C9H12N3O11P2 + C10H12N5O13P3 -> C9H12N3O14P3 + C10H12N5O10P2 | mitochondrion | - | - | -
[M]_ADENYL_KIN_RXN_m: ADENYL-KIN-RXN:Adenylate kinase | 0.3 H1 + C10H12N5O7P1 + C10H12N5O13P3 <-> 2 C10H12N5O10P2 | mitochondrion | - | - | -
[M]_GDPKIN_RXN_m: GDPKIN-RXN:NIL | 0.4 H1 + C10H12N5O11P2 + C10H12N5O13P3 <-> C10H12N5O14P3 + C10H12N5O10P2 | mitochondrion | - | - | -
[M]_2.7.7.15_RXN_m: 2.7.7.15-RXN_m | 0.34 H1 + C5H13NO4P + C9H12N3O14P3 <-> C14H25N4O11P2 + H1O7P2 | mitochondrion | - | - | -
[M]_INORGPYROPHOSPHAT_RXN_m: INORGPYROPHOSPHAT-RXN:Inorganic pyrophosphatase | H2O1 + H1O7P2 -> 2 HO4P + 0.55 H1 | mitochondrion | - | - | -
[M]_SUCCINATE_COA_LIGASE_GDP_FORMING_RXN_m: SUCCINATE COA LIGASE GDP FORMING RXN m | HO4P + C25H35N7O19P3S1 + 0.3 H1 + C10H12N5O11P2 -> C21H32N7O16P3S1 + C4H4O4 + C10H12N5O14P3 | mitochondrion | - | - | -
[M]_2KETO_4METHYL_PENTANOATE_DEHYDROG_RXN_m: 2KETO-4METHYL-PENTANOATE-DEHYDROG-RXN:NIL | C6H9O3 + C21H26N7O14P2 + C21H32N7O16P3S1 -> C26H40N7O17P3S + C1O2 + C21H27N7O14P2 | mitochondrion | - | - | -
[M]_MALATE_DEH_RXN_m: MALATE-DEH-RXN:Malate dehydrogenase | C4H4O5 + C21H26N7O14P2 <-> C4H2O5 + H1 + C21H27N7O14P2 | mitochondrion | - | - | -
[M]_ASPAMINOTRANS_RXN_m: ASPAMINOTRANS-RXN:Aspartate aminotransferase | C4H6N1O4 + C5H4O5 <-> C5H8N1O4 + C4H2O5 | mitochondrion | - | - | -
[M]_ALANINE_AMINOTRANSFERASE_RXN_m: ALANINE-AMINOTRANSFERASE-RXN:Alanine aminotransferase | C5H4O5 + C3H7N1O2 <-> C3H3O3 + C5H8N1O4 | mitochondrion | - | - | -
[M]_BRANCHED_CHAINAMINOTRANSFERILEU_RXN_m: BRANCHED-CHAINAMINOTRANSFERILEU-RXN:Branched-chain amino acid aminotransferase | C5H4O5 + C6H13N1O2 <-> C5H8N1O4 + C6H9O3 | mitochondrion | - | - | -
[M]_2KETO_3METHYLVALERATE_RXN_m: 2KETO-3METHYLVALERATE-RXN:NIL | C21H32N7O16P3S1 + C6H9O3 + C21H26N7O14P2 -> C1O2 + C26H40N7O17P3S + C21H27N7O14P2 | mitochondrion | - | - | -
[M]_ORNITHINE_GLU_AMINOTRANSFORASE_RXN_m: ORNITHINE-GLU-AMINOTRANSFORASE-RXN:Ornithine--oxo-acid aminotransferase | C5H4O5 + C5H13N2O2 <-> C5H9NO3 + C5H8N1O4 | mitochondrion | - | - | -
[M]_CYSTEINE_AMINOTRANSFERASE_RXN_m: CYSTEINE-AMINOTRANSFERASE-RXN | 0.08 H1 + C5H4O5 + C3H7N1O2S1 <-> C5H8N1O4 + C3H3O3S | mitochondrion | - | - | -
[M]_MercaptoPyruvateSulfurtransferase_m: MercaptoPyruvateSulfurtransferase | 0.02 H1 + C3H3O3S + C10H16N3O6S -> C3H3O3 + C10H16N3O6S2 | mitochondrion | - | - | -
[M]_RXN_13161_m: RXN-13161 | H2O1 + O2 + C10H16N3O6S2 -> 1.85 H1 + C10H16N3O6S + O3S1 | mitochondrion | - | - | -
[M]_1.8.5.1_RXN_m: 1.8.5.1-RXN:Glutathione dehydrogenase (ascorbate) | 2 C10H16N3O6S + C6H5O6 -> 0.09 H1 + C6H7O6 + C20H30N6O12S2 | mitochondrion | - | - | -
[M]_L_ASCORBATE_PEROXIDASE_RXN_m: L-ASCORBATE-PEROXIDASE-RXN:L-ascorbate peroxidase | C6H7O6 + H2O2 -> 2 H2O1 + C6H5O6 | mitochondrion | - | - | -
[M]_FUMHYDR_RXN_m: FUMHYDR-RXN:Fumarate hydratase | C4H2O4 + H2O1 <-> C4H4O5 | mitochondrion | - | - | -
[M]_1.1.1.39_RXN_m: MALIC-NAD-RXN:Malate dehydrogenase (oxaloacetate decarboxylating) | C4H4O5 + C21H26N7O14P2 -> C1O2 + C3H3O3 + C21H27N7O14P2 | mitochondrion | - | - | -
[M]_PYRUVDEH_RXN_m: PYRUVDEH-RXN:NIL | C21H26N7O14P2 + C21H32N7O16P3S1 + C3H3O3 -> C1O2 + C23H34N7O17P3S1 + C21H27N7O14P2 | mitochondrion | - | - | -
[M]_CITSYN_RXN_m: CITSYN-RXN:Citrate (si)-synthase | H2O1 + C4H2O5 + C23H34N7O17P3S1 -> C6H5O7 + C21H32N7O16P3S1 + H1 | mitochondrion | - | - | -
[M]_ACONITATEDEHYDR_RXN_m: ACONITATEDEHYDR-RXN:Aconitate hydratase | C6H5O7 <-> H2O1 + C6H3O6 | mitochondrion | - | - | -
[M]_ACONITATEHYDR_RXN_m: ACONITATEHYDR-RXN:NIL | H2O1 + C6H3O6 <-> C6H5O7 | mitochondrion | - | - | -
[M]_ISOCITRATE_DEHYDROGENASE_NAD_RXN_m: ISOCITRATE-DEHYDROGENASE-NAD+-RXN:Isocitrate dehydrogenase (NAD+) | C6H5O7 + C21H26N7O14P2 -> C1O2 + C5H4O5 + C21H27N7O14P2 | mitochondrion | - | - | -
[M]_GABATRANSAM_RXN_m: GABATRANSAM-RXN:4-aminobutyrate aminotransferase | C4H9N1O2 + C5H4O5 -> C4H5O3 + C5H8N1O4 | mitochondrion | - | - | -
[M]_GLUTAMINESYN_RXN_m: GLUTAMINESYN-RXN:Glutamate--ammonia ligase | C5H8N1O4 + H4N1 + C10H12N5O13P3 -> HO4P + 0.9 H1 + C5H10N2O3 + C10H12N5O10P2 | mitochondrion | - | - | -
[M]_RXN_11832_m: RXN-11832 | 0.31 H1 + C9H12N3O8P + C10H12N5O13P3 -> C9H12N3O11P2 + C10H12N5O10P2 | mitochondrion | - | - | -
[M]_NADPHoxm_tx: NADPHoxm_tx | H1 + C21H26N7O17P3 + 0.5 O2 -> C21H25N7O17P3 + H2O1 | mitochondrion | - | - | -
[M]_PYRROLINECARBDEHYDROG_RXN_NADP_m: PYRROLINECARBDEHYDROG-RXN:NIL | C5H6NO2 + C21H25N7O17P3 + 2 H2O1 -> H1 + C21H26N7O17P3 + C5H8N1O4 | mitochondrion | - | - | -
[M]_BRANCHED_CHAINAMINOTRANSFERLEU_RXN_m: BRANCHED-CHAINAMINOTRANSFERLEU-RXN:Branched-chain amino acid aminotransferase | C5H4O5 + C6H13N1O2 <-> C5H8N1O4 + C6H9O3 | mitochondrion | - | - | -
[M]_GLUTAMATE_DEHYDROGENASE_RXN_m: GLUTAMATE-DEHYDROGENASE-RXN:Glutamate dehydrogenase | C5H8N1O4 + C21H26N7O14P2 + H2O1 -> H1 + C5H4O5 + H4N1 + C21H27N7O14P2 | mitochondrion | - | - | -
[M]_2OXOGLUTARATEDEH_RXN_m: 2OXOGLUTARATEDEH-RXN:NIL | C21H32N7O16P3S1 + C5H4O5 + C21H26N7O14P2 -> C1O2 + C25H35N7O19P3S1 + C21H27N7O14P2 | mitochondrion | - | - | -
[M]_SUCCINYL_COA_HYDROLASE_RXN_m: SUCCINYL-COA-HYDROLASE-RXN:Succinyl-CoA hydrolase | C25H35N7O19P3S1 + H2O1 -> H1 + C21H32N7O16P3S1 + C4H4O4 | mitochondrion | - | - | -
[M]_METHYLACETOACETYLCOATHIOL_RXN_m: METHYLACETOACETYLCOATHIOL-RXN:Acetyl-CoA C-acyltransferase | C26H38N7O18P3S + C21H32N7O16P3S1 -> C23H34N7O17P3S1 + C24H36N7O17P3S | mitochondrion | - | - | -
[M]_1.2.1.25_RXN_m: 1.2.1.25-RXN | C21H32N7O16P3S1 + C21H26N7O14P2 + C5H7O3 -> C25H38N7O17P3S + C1O2 + C21H27N7O14P2 | mitochondrion | - | - | -
[M]_RXN_11213_m: RXN-11213 | C21H32N7O16P3S1 + C21H26N7O14P2 + C4H5O3 + H2O1 -> H1 + C24H36N7O17P3S + C1H1O3 + C21H27N7O14P2 | mitochondrion | - | - | -
[M]_RXN_6884_m: RXN-6884:NIL | 4 H1 + 4 X + O2 -> 4 X + 2 H2O1 | mitochondrion | - | - | -
[M]_ARGINASE_RXN_m: ARGINASE-RXN:Arginase | C6H15N4O2 + H2O1 -> C5H13N2O2 + CH4N2O | mitochondrion | - | - | -
[M]_SUCCINATE_SEMIALDEHYDE_DEHYDROGENASE_RXN_m: SUCCINATE-SEMIALDEHYDE-DEHYDROGENASE-RXN:Succinate-semialdehyde dehydrogenase | H2O1 + C4H5O3 + C21H26N7O14P2 -> 2 H1 + C21H27N7O14P2 + C4H4O4 | mitochondrion | - | - | -
[M]_2.7.7.14_RXN_m: 2.7.7.14-RXN | 2.3 H1 + C2H7NO4P + C9H12N3O14P3 -> C11H21N4O11P2 + H1O7P2 | mitochondrion | - | - | -
[M]_GLUTATHIONE_REDUCT_NADPH_RXN_m: GLUTATHIONE-REDUCT-NADPH-RXN:Glutathione reductase (NADPH) | 1.09 H1 + C21H26N7O17P3 + C20H30N6O12S2 -> C21H25N7O17P3 + 2 C10H16N3O6S | mitochondrion | - | - | -
[M]_ISOCITDEH_RXN_m: ISOCITDEH-RXN:Isocitrate dehydrogenase (NADP+) | C6H5O7 + C21H25N7O17P3 -> C21H26N7O17P3 + C1O2 + C5H4O5 | mitochondrion | - | - | -
[M]_BRANCHED_CHAINAMINOTRANSFERVAL_RXN_m: BRANCHED-CHAINAMINOTRANSFERVAL-RXN:Branched-chain amino acid aminotransferase | C5H11N1O2 + C5H4O5 <-> C5H7O3 + C5H8N1O4 | mitochondrion | - | - | -
[M]_DIHYDROFOLATEREDUCT_RXN_m: DIHYDROFOLATEREDUCT-RXN:Dihydrofolate reductase | H1 + C19H19N7O6 + C21H26N7O17P3 -> C19H21N7O6 + C21H25N7O17P3 | mitochondrion | - | - | -
[M]_GLYOHMETRANS_RXN_m: GLYOHMETRANS-RXN:NIL | C3H7N1O3 + C19H21N7O6 <-> C20H21N7O6 + C2H5N1O2 + H2O1 | mitochondrion | - | - | -
[M]_GCVMULTI_RXN_m: GCVMULTI-RXN:NIL | C19H21N7O6 + C2H5N1O2 + C21H26N7O14P2 -> C1O2 + H4N1 + C20H21N7O6 + C21H27N7O14P2 | mitochondrion | - | - | -
[M]_THYMIDYLATESYN_RXN_m: THYMIDYLATESYN-RXN:Thymidylate synthase | C20H21N7O6 + C9H11N2O8P -> C10H13N2O8P + C19H19N7O6 | mitochondrion | - | - | -
[M]_METHYLGLUTACONYL_COA_HYDRATASE_RXN_m: METHYLGLUTACONYL-COA-HYDRATASE-RXN:Methylglutaconyl-CoA hydratase | H2O1 + C27H37N7O19P3S -> C27H39N7O20P3S | mitochondrion | - | - | -
[M]_HYDROXYMETHYLGLUTARYL_COA_LYASE_RXN_m: HYDROXYMETHYLGLUTARYL-COA-LYASE-RXN:Hydroxymethylglutaryl-CoA lyase | C27H39N7O20P3S -> C4H5O3 + C23H34N7O17P3S1 | mitochondrion | - | - | -
[M]_TIGLYLCOA_HYDROXY_RXN_m: TIGLYLCOA-HYDROXY-RXN:Enoyl-CoA hydratase | C26H38N7O17P3S + H2O1 -> C26H40N7O18P3S | mitochondrion | - | - | -
[M]_METHYLACYLYLCOA_HYDROXY_RXN_m: METHYLACYLYLCOA-HYDROXY-RXN:Enoyl-CoA hydratase | C25H36N7O17P3S + H2O1 -> C25H38N7O18P3S | mitochondrion | - | - | -
[M]_3_HYDROXYISOBUTYRYL_COA_HYDROLASE_RXN_m: 3-HYDROXYISOBUTYRYL-COA-HYDROLASE-RXN:NIL | C25H38N7O18P3S + H2O1 -> H1 + C4H7O3 + C21H32N7O16P3S1 | mitochondrion | - | - | -
[M]_2_KETO_ADIPATE_DEHYDROG_RXN_m: 2-KETO-ADIPATE-DEHYDROG-RXN:NIL | C21H32N7O16P3S1 + C6H6O5 + C21H26N7O14P2 -> C1O2 + C26H37N7O19P3S + C21H27N7O14P2 | mitochondrion | - | - | -
[M]_RXN_9958_NAD_m: RXN-9958 | C21H32N7O16P3S1 + C3H3O3 + C21H26N7O14P2 -> C1O2 + C23H34N7O17P3S1 + C21H27N7O14P2 | mitochondrion | - | - | -
[M]_3_HYDROXYISOBUTYRATE_DEHYDROGENASE_RXN_m: 3-HYDROXYISOBUTYRATE-DEHYDROGENASE-RXN:NIL | C4H7O3 + C21H26N7O14P2 -> H1 + C4H5O3 + C21H27N7O14P2 | mitochondrion | - | - | -
[M]_SPONTPRO_RXN_m: SPONTPRO-RXN:NIL | C5H9NO3 <-> H1 + C5H6NO2 + H2O1 | mitochondrion | - | - | -
[M]_CDPDIGLYSYN_RXN_m: CDPDIGLYSYN-RXN:phosphatidate cytidylyltransferase | 0.34 H1 + C35H67O8P + C9H12N3O14P3 -> C44H79N3O15P2 + H1O7P2 | mitochondrion | - | - | -
[M]_PHOSPHAGLYPSYN_RXN_m: PHOSPHAGLYPSYN-RXN:Phosphatidylglycerol phosphate synthase | C44H79N3O15P2 + C3H7O6P1 -> 0.97 H1 + C9H12N3O8P + C38H73O13P2 | mitochondrion | - | - | -
[M]_PGPPHOSPHA_RXN_m: PGPPHOSPHA-RXN:Phosphatidylglycerophosphate phosphatase | H2O1 + C38H73O13P2 -> 0.03 H1 + C38H74O10P + HO4P | mitochondrion | - | - | -
[M]_SULFITE_OXIDASE_RXN_m: SULFITE-OXIDASE-RXN:Sulfite oxidase | H2O1 + O2 + O3S1 -> 0.17 H1 + O4S1 + H2O2 | mitochondrion | - | - | -
[M]_RXN66_3_m: RXN66-3:NIL | C21H26N7O14P2 + C2H4O1 + H2O1 -> 2 H1 + C2H3O2 + C21H27N7O14P2 | mitochondrion | - | - | -
[M]_RXN_6902_m: RXN-6902:NIL | C4H9N1O2 + C3H3O3 -> C3H7N1O2 + C4H5O3 | mitochondrion | - | - | -
[B]_1.2.1.2_RXN_m: 1.2.1.2-RXN:NIL | C21H26N7O14P2 + C1H1O2 -> C1O2 + C21H27N7O14P2 | mitochondrion | - | - | -
[B]_RXN0_5224_m: RXN0-5224:NIL | H2O1 + C1O2 <-> H1 + C1H1O3 | mitochondrion | - | - | -
[B]_METHYLCROTONYL_COA_CARBOXYLASE_RXN_m: METHYLCROTONYL-COA-CARBOXYLASE-RXN:Methylcrotonyl-CoA carboxylase | C26H38N7O17P3S + C1H1O3 + C10H12N5O13P3 -> 0.9 H1 + HO4P + C27H37N7O19P3S + C10H12N5O10P2 | mitochondrion | - | - | -
[B]_SUCCCOASYN_RXN_m: SUCCCOASYN-RXN:Succinate--CoA ligase (ADP-forming) | HO4P + C25H35N7O19P3S1 + C10H12N5O10P2 -> C21H32N7O16P3S1 + 0.1 H1 + C4H4O4 + C10H12N5O13P3 | mitochondrion | - | - | -
[B]_CDPKIN_RXN_m: CDPKIN-RXN:NIL | 0.1 H1 + C9H12N3O11P2 + C10H12N5O13P3 -> C9H12N3O14P3 + C10H12N5O10P2 | mitochondrion | - | - | -
[B]_ADENYL_KIN_RXN_m: ADENYL-KIN-RXN:Adenylate kinase | 0.3 H1 + C10H12N5O7P1 + C10H12N5O13P3 <-> 2 C10H12N5O10P2 | mitochondrion | - | - | -
[B]_GDPKIN_RXN_m: GDPKIN-RXN:NIL | 0.4 H1 + C10H12N5O11P2 + C10H12N5O13P3 <-> C10H12N5O14P3 + C10H12N5O10P2 | mitochondrion | - | - | -
[B]_2.7.7.15_RXN_m: 2.7.7.15-RXN_m | 0.34 H1 + C5H13NO4P + C9H12N3O14P3 <-> C14H25N4O11P2 + H1O7P2 | mitochondrion | - | - | -
[B]_INORGPYROPHOSPHAT_RXN_m: INORGPYROPHOSPHAT-RXN:Inorganic pyrophosphatase | H2O1 + H1O7P2 -> 2 HO4P + 0.55 H1 | mitochondrion | - | - | -
[B]_SUCCINATE_COA_LIGASE_GDP_FORMING_RXN_m: SUCCINATE COA LIGASE GDP FORMING RXN m | HO4P + C25H35N7O19P3S1 + 0.3 H1 + C10H12N5O11P2 -> C21H32N7O16P3S1 + C4H4O4 + C10H12N5O14P3 | mitochondrion | - | - | -
[B]_2KETO_4METHYL_PENTANOATE_DEHYDROG_RXN_m: 2KETO-4METHYL-PENTANOATE-DEHYDROG-RXN:NIL | C6H9O3 + C21H26N7O14P2 + C21H32N7O16P3S1 -> C26H40N7O17P3S + C1O2 + C21H27N7O14P2 | mitochondrion | - | - | -
[B]_MALATE_DEH_RXN_m: MALATE-DEH-RXN:Malate dehydrogenase | C4H4O5 + C21H26N7O14P2 <-> C4H2O5 + H1 + C21H27N7O14P2 | mitochondrion | - | - | -
[B]_ASPAMINOTRANS_RXN_m: ASPAMINOTRANS-RXN:Aspartate aminotransferase | C4H6N1O4 + C5H4O5 <-> C5H8N1O4 + C4H2O5 | mitochondrion | - | - | -
[B]_ALANINE_AMINOTRANSFERASE_RXN_m: ALANINE-AMINOTRANSFERASE-RXN:Alanine aminotransferase | C5H4O5 + C3H7N1O2 <-> C3H3O3 + C5H8N1O4 | mitochondrion | - | - | -
[B]_BRANCHED_CHAINAMINOTRANSFERILEU_RXN_m: BRANCHED-CHAINAMINOTRANSFERILEU-RXN:Branched-chain amino acid aminotransferase | C5H4O5 + C6H13N1O2 <-> C5H8N1O4 + C6H9O3 | mitochondrion | - | - | -
[B]_2KETO_3METHYLVALERATE_RXN_m: 2KETO-3METHYLVALERATE-RXN:NIL | C21H32N7O16P3S1 + C6H9O3 + C21H26N7O14P2 -> C1O2 + C26H40N7O17P3S + C21H27N7O14P2 | mitochondrion | - | - | -
[B]_ORNITHINE_GLU_AMINOTRANSFORASE_RXN_m: ORNITHINE-GLU-AMINOTRANSFORASE-RXN:Ornithine--oxo-acid aminotransferase | C5H4O5 + C5H13N2O2 <-> C5H9NO3 + C5H8N1O4 | mitochondrion | - | - | -
[B]_CYSTEINE_AMINOTRANSFERASE_RXN_m: CYSTEINE-AMINOTRANSFERASE-RXN | 0.08 H1 + C5H4O5 + C3H7N1O2S1 <-> C5H8N1O4 + C3H3O3S | mitochondrion | - | - | -
[B]_MercaptoPyruvateSulfurtransferase_m: MercaptoPyruvateSulfurtransferase | 0.02 H1 + C3H3O3S + C10H16N3O6S -> C3H3O3 + C10H16N3O6S2 | mitochondrion | - | - | -
[B]_RXN_13161_m: RXN-13161 | H2O1 + O2 + C10H16N3O6S2 -> 1.85 H1 + C10H16N3O6S + O3S1 | mitochondrion | - | - | -
[B]_1.8.5.1_RXN_m: 1.8.5.1-RXN:Glutathione dehydrogenase (ascorbate) | 2 C10H16N3O6S + C6H5O6 -> 0.09 H1 + C6H7O6 + C20H30N6O12S2 | mitochondrion | - | - | -
[B]_L_ASCORBATE_PEROXIDASE_RXN_m: L-ASCORBATE-PEROXIDASE-RXN:L-ascorbate peroxidase | C6H7O6 + H2O2 -> 2 H2O1 + C6H5O6 | mitochondrion | - | - | -
[B]_FUMHYDR_RXN_m: FUMHYDR-RXN:Fumarate hydratase | C4H2O4 + H2O1 <-> C4H4O5 | mitochondrion | - | - | -
[B]_1.1.1.39_RXN_m: MALIC-NAD-RXN:Malate dehydrogenase (oxaloacetate decarboxylating) | C4H4O5 + C21H26N7O14P2 -> C1O2 + C3H3O3 + C21H27N7O14P2 | mitochondrion | - | - | - Closed in the default model.
[B]_PYRUVDEH_RXN_m: PYRUVDEH-RXN:NIL | C21H26N7O14P2 + C21H32N7O16P3S1 + C3H3O3 -> C1O2 + C23H34N7O17P3S1 + C21H27N7O14P2 | mitochondrion | - | - | -
[B]_CITSYN_RXN_m: CITSYN-RXN:Citrate (si)-synthase | H2O1 + C4H2O5 + C23H34N7O17P3S1 -> C6H5O7 + C21H32N7O16P3S1 + H1 | mitochondrion | - | - | -
[B]_ACONITATEDEHYDR_RXN_m: ACONITATEDEHYDR-RXN:Aconitate hydratase | C6H5O7 <-> H2O1 + C6H3O6 | mitochondrion | - | - | -
[B]_ACONITATEHYDR_RXN_m: ACONITATEHYDR-RXN:NIL | H2O1 + C6H3O6 <-> C6H5O7 | mitochondrion | - | - | -
[B]_ISOCITRATE_DEHYDROGENASE_NAD_RXN_m: ISOCITRATE-DEHYDROGENASE-NAD+-RXN:Isocitrate dehydrogenase (NAD+) | C6H5O7 + C21H26N7O14P2 -> C1O2 + C5H4O5 + C21H27N7O14P2 | mitochondrion | - | - | -
[B]_GABATRANSAM_RXN_m: GABATRANSAM-RXN:4-aminobutyrate aminotransferase | C4H9N1O2 + C5H4O5 -> C4H5O3 + C5H8N1O4 | mitochondrion | - | - | -
[B]_GLUTAMINESYN_RXN_m: GLUTAMINESYN-RXN:Glutamate--ammonia ligase | C5H8N1O4 + H4N1 + C10H12N5O13P3 -> HO4P + 0.9 H1 + C5H10N2O3 + C10H12N5O10P2 | mitochondrion | - | - | -
[B]_RXN_11832_m: RXN-11832 | 0.31 H1 + C9H12N3O8P + C10H12N5O13P3 -> C9H12N3O11P2 + C10H12N5O10P2 | mitochondrion | - | - | -
[B]_NADPHoxm_tx: NADPHoxm_tx | H1 + C21H26N7O17P3 + 0.5 O2 -> C21H25N7O17P3 + H2O1 | mitochondrion | - | - | -
[B]_PYRROLINECARBDEHYDROG_RXN_NADP_m: PYRROLINECARBDEHYDROG-RXN:NIL | C5H6NO2 + C21H25N7O17P3 + 2 H2O1 -> H1 + C21H26N7O17P3 + C5H8N1O4 | mitochondrion | - | - | -
[B]_BRANCHED_CHAINAMINOTRANSFERLEU_RXN_m: BRANCHED-CHAINAMINOTRANSFERLEU-RXN:Branched-chain amino acid aminotransferase | C5H4O5 + C6H13N1O2 <-> C5H8N1O4 + C6H9O3 | mitochondrion | - | - | -
[B]_GLUTAMATE_DEHYDROGENASE_RXN_m: GLUTAMATE-DEHYDROGENASE-RXN:Glutamate dehydrogenase | C5H8N1O4 + C21H26N7O14P2 + H2O1 -> H1 + C5H4O5 + H4N1 + C21H27N7O14P2 | mitochondrion | - | - | -
[B]_2OXOGLUTARATEDEH_RXN_m: 2OXOGLUTARATEDEH-RXN:NIL | C21H32N7O16P3S1 + C5H4O5 + C21H26N7O14P2 -> C1O2 + C25H35N7O19P3S1 + C21H27N7O14P2 | mitochondrion | - | - | -
[B]_SUCCINYL_COA_HYDROLASE_RXN_m: SUCCINYL-COA-HYDROLASE-RXN:Succinyl-CoA hydrolase | C25H35N7O19P3S1 + H2O1 -> H1 + C21H32N7O16P3S1 + C4H4O4 | mitochondrion | - | - | -
[B]_METHYLACETOACETYLCOATHIOL_RXN_m: METHYLACETOACETYLCOATHIOL-RXN:Acetyl-CoA C-acyltransferase | C26H38N7O18P3S + C21H32N7O16P3S1 -> C23H34N7O17P3S1 + C24H36N7O17P3S | mitochondrion | - | - | -
[B]_1.2.1.25_RXN_m: 1.2.1.25-RXN | C21H32N7O16P3S1 + C21H26N7O14P2 + C5H7O3 -> C25H38N7O17P3S + C1O2 + C21H27N7O14P2 | mitochondrion | - | - | -
[B]_RXN_11213_m: RXN-11213 | C21H32N7O16P3S1 + C21H26N7O14P2 + C4H5O3 + H2O1 -> H1 + C24H36N7O17P3S + C1H1O3 + C21H27N7O14P2 | mitochondrion | - | - | -
[B]_RXN_6884_m: RXN-6884:NIL | 4 H1 + 4 X + O2 -> 4 X + 2 H2O1 | mitochondrion | - | - | -
[B]_ARGINASE_RXN_m: ARGINASE-RXN:Arginase | C6H15N4O2 + H2O1 -> C5H13N2O2 + CH4N2O | mitochondrion | - | - | -
[B]_SUCCINATE_SEMIALDEHYDE_DEHYDROGENASE_RXN_m: SUCCINATE-SEMIALDEHYDE-DEHYDROGENASE-RXN:Succinate-semialdehyde dehydrogenase | H2O1 + C4H5O3 + C21H26N7O14P2 -> 2 H1 + C21H27N7O14P2 + C4H4O4 | mitochondrion | - | - | -
[B]_2.7.7.14_RXN_m: 2.7.7.14-RXN | 2.3 H1 + C2H7NO4P + C9H12N3O14P3 -> C11H21N4O11P2 + H1O7P2 | mitochondrion | - | - | -
[B]_GLUTATHIONE_REDUCT_NADPH_RXN_m: GLUTATHIONE-REDUCT-NADPH-RXN:Glutathione reductase (NADPH) | 1.09 H1 + C21H26N7O17P3 + C20H30N6O12S2 -> C21H25N7O17P3 + 2 C10H16N3O6S | mitochondrion | - | - | -
[B]_ISOCITDEH_RXN_m: ISOCITDEH-RXN:Isocitrate dehydrogenase (NADP+) | C6H5O7 + C21H25N7O17P3 -> C21H26N7O17P3 + C1O2 + C5H4O5 | mitochondrion | - | - | -
[B]_BRANCHED_CHAINAMINOTRANSFERVAL_RXN_m: BRANCHED-CHAINAMINOTRANSFERVAL-RXN:Branched-chain amino acid aminotransferase | C5H11N1O2 + C5H4O5 <-> C5H7O3 + C5H8N1O4 | mitochondrion | - | - | -
[B]_DIHYDROFOLATEREDUCT_RXN_m: DIHYDROFOLATEREDUCT-RXN:Dihydrofolate reductase | H1 + C19H19N7O6 + C21H26N7O17P3 -> C19H21N7O6 + C21H25N7O17P3 | mitochondrion | - | - | -
[B]_GLYOHMETRANS_RXN_m: GLYOHMETRANS-RXN:NIL | C3H7N1O3 + C19H21N7O6 <-> C20H21N7O6 + C2H5N1O2 + H2O1 | mitochondrion | - | - | -
[B]_GCVMULTI_RXN_m: GCVMULTI-RXN:NIL | C19H21N7O6 + C2H5N1O2 + C21H26N7O14P2 -> C1O2 + H4N1 + C20H21N7O6 + C21H27N7O14P2 | mitochondrion | - | - | -
[B]_THYMIDYLATESYN_RXN_m: THYMIDYLATESYN-RXN:Thymidylate synthase | C20H21N7O6 + C9H11N2O8P -> C10H13N2O8P + C19H19N7O6 | mitochondrion | - | - | -
[B]_METHYLGLUTACONYL_COA_HYDRATASE_RXN_m: METHYLGLUTACONYL-COA-HYDRATASE-RXN:Methylglutaconyl-CoA hydratase | H2O1 + C27H37N7O19P3S -> C27H39N7O20P3S | mitochondrion | - | - | -
[B]_HYDROXYMETHYLGLUTARYL_COA_LYASE_RXN_m: HYDROXYMETHYLGLUTARYL-COA-LYASE-RXN:Hydroxymethylglutaryl-CoA lyase | C27H39N7O20P3S -> C4H5O3 + C23H34N7O17P3S1 | mitochondrion | - | - | -
[B]_TIGLYLCOA_HYDROXY_RXN_m: TIGLYLCOA-HYDROXY-RXN:Enoyl-CoA hydratase | C26H38N7O17P3S + H2O1 -> C26H40N7O18P3S | mitochondrion | - | - | -
[B]_METHYLACYLYLCOA_HYDROXY_RXN_m: METHYLACYLYLCOA-HYDROXY-RXN:Enoyl-CoA hydratase | C25H36N7O17P3S + H2O1 -> C25H38N7O18P3S | mitochondrion | - | - | -
[B]_3_HYDROXYISOBUTYRYL_COA_HYDROLASE_RXN_m: 3-HYDROXYISOBUTYRYL-COA-HYDROLASE-RXN:NIL | C25H38N7O18P3S + H2O1 -> H1 + C4H7O3 + C21H32N7O16P3S1 | mitochondrion | - | - | -
[B]_2_KETO_ADIPATE_DEHYDROG_RXN_m: 2-KETO-ADIPATE-DEHYDROG-RXN:NIL | C21H32N7O16P3S1 + C6H6O5 + C21H26N7O14P2 -> C1O2 + C26H37N7O19P3S + C21H27N7O14P2 | mitochondrion | - | - | -
[B]_RXN_9958_NAD_m: RXN-9958 | C21H32N7O16P3S1 + C3H3O3 + C21H26N7O14P2 -> C1O2 + C23H34N7O17P3S1 + C21H27N7O14P2 | mitochondrion | - | - | -
[B]_3_HYDROXYISOBUTYRATE_DEHYDROGENASE_RXN_m: 3-HYDROXYISOBUTYRATE-DEHYDROGENASE-RXN:NIL | C4H7O3 + C21H26N7O14P2 -> H1 + C4H5O3 + C21H27N7O14P2 | mitochondrion | - | - | -
[B]_SPONTPRO_RXN_m: SPONTPRO-RXN:NIL | C5H9NO3 <-> H1 + C5H6NO2 + H2O1 | mitochondrion | - | - | -
[B]_CDPDIGLYSYN_RXN_m: CDPDIGLYSYN-RXN:phosphatidate cytidylyltransferase | 0.34 H1 + C35H67O8P + C9H12N3O14P3 -> C44H79N3O15P2 + H1O7P2 | mitochondrion | - | - | -